One subsystem of Aspergillus_flavus_NRRL_21882_GCA_002443195.2-O--171.26115694713243 (zoey-rw/soil_microbe_GEMs), a genome-scale metabolic model of Aspergillus flavus: 7 reactions and 5 genes.
The model file names no subsystems; reactions are grouped by the subsystem or pathway that their identifiers have in BiGG, VMH, KEGG or MetaCyc, so a group may be only a fragment of its pathway.

- H+ + NADH(2-) + pyruvate -> (R)-lactate + NAD(1-) in the peroxisome. (R)-Lactate:NAD+ oxidoreductase (1.1.1.28), encoded by RAQ42168.1. KEGG R00704.
- (S)-malate + NADP(3-) -> CO2 + NADPH(4-) + pyruvate in the mitochondrion. (S)-Malate:NADP+ oxidoreductase(oxaloacetate-decarboxylating) (1.1.1.40) (EC 1.1.1.38), encoded by RAQ48921.1. KEGG R00216.
- CO2 + phosphonatoenolpyruvate + phosphate -> oxaloacetate(2-) + diphosphate(3-) in the cytosol. diphosphate:oxaloacetate carboxy-lyase (transphosphorylating phosphoenolpyruvate-forming)  (4.1.1.38), no gene assigned. KEGG R00346.
- (S)-lactate <-> (R)-lactate in the cytosol. lactate racemase (5.1.2.1), no gene assigned. KEGG R01450.
- 2 ferricytochrome c [mitochondrion] + (R)-lactate [cytosol] -> 2 ferrocytochrome c [mitochondrion] + 2 H+ [cytosol] + pyruvate [cytosol]. D-lactate dehydrogenase (cytochrome) (1.1.2.4), encoded by RAQ42496.1 or RAQ47022.1. KEGG R00197.
- coenzyme A(4-) + dioxygen + pyruvate + H+ -> acetyl-CoA(4-) + CO2 + hydrogen peroxide in the cytosol. pyruvate:oxygen 2-oxidoreductase (CoA-acetylating) (1.2.3.6), no gene assigned. KEGG R00211.
- acetyl-CoA(4-) + glyoxylate + H2O -> coenzyme A(4-) + H+ + (S)-malate in the cytosol. acetyl-CoA:glyoxylate C-acetyltransferase (thioester-hydrolysing. carboxymethyl-forming);L-Malate glyoxylate-lyase (CoA-acetylating) (2.3.3.9), encoded by RAQ50652.1. KEGG R00472.

Subsystem: Pyruvate metabolism